Sulfur metabolism in Methylocystis bryophila
Subsystem of mbry_add_from_modelseed_4 (xinlia/BuildGEM), a genome-scale metabolic model of Methylocystis bryophila. It holds 11 reactions.
The model file names no subsystems; reactions are grouped by the subsystem or pathway that their identifiers have in BiGG, VMH, KEGG or MetaCyc, so a group may be only a fragment of its pathway.

reaction | equation | compartment | EC | gene rule | PMID
rxn00360_c0: 3'-Phospho-5'-adenylyl sulfate 3'-phosphohydrolase | H2O + 3-phosphoadenylylsulfate => Phosphate + APS | cytosol | 3.1.3.7 | - | -
rxn05239_c0: adenosine 3',5'-bisphosphate,sulfite:oxidized-thioredoxin oxidoreductase (3'-phosphoadenosine-5'-phosphosulfate -forming) | 3-phosphoadenylylsulfate + trdrd => Adenosine 3-5-bisphosphate + H+ + Sulfite + trdox | cytosol | 1.8.4.8 | - | -
rxn00623_c0: hydrogen-sulfide:NADP+ oxidoreductase | 3 H2O + 3 NADP + H2S <=> 3 NADPH + 3 H+ + Sulfite | cytosol | 1.8.1.2, 1.8.2.2 | - | -
rxn40080_c0: nan | Dimethyl sulfone + 2 O2 + 2 FMNH2 => methanesulfonate + 2 H2O + 2 FMN + Formaldehyde + H+ | cytosol | - | - | -
rxn16355_c0: methanesulfonate,NADH:oxygen oxidoreductase | NADH + O2 + H+ + methanesulfonate => H2O + NAD + Formaldehyde + Sulfite | cytosol | 1.14.13.111 | - | -
rxn08468_c0: FMNH2-dependent monooxygenase (methanesulfonate) | O2 + FMNH2 + methanesulfonate => H2O + FMN + Formaldehyde + Sulfite | cytosol | 1.14.14.34 | - | -
rxn01350_c0: Methanethiol:oxygen oxidoreductase | H2O + O2 + MTTL => H2O2 + Formaldehyde + H+ + H2S | cytosol | 1.8.3.4 | - | -
rxn40041_c0: sulfide:quinone oxidoreductase | H2S + C15602 + H+ => (Sulfide)n + Reduced quinone | cytosol | 1.8.5.- | - | -
rxn01416_c0: thiosulfate:cyanide sulfurtranserase | HCN + H2S2O3 => Thiocyanate + H+ + Sulfite | cytosol | 2.8.1.1 | - | -
rxn40040_c0: nan | 5 H2O + 8 Cytochrome c3+ + H2S2O3 => 2 Sulfate + 11 H+ + 8 Cytochrome c2+ | cytosol | - | - | -
rxn07204_c0: alkanesulfonate, reduced-FMN:oxygen oxidoreductase | Alkanesulfonate + O2 + FMNH2 => H2O + FMN + Sulfite + RCHO | cytosol | 1.14.14.5 | - | -